Biosynthesis of type II polyketide products in Methylobacterium populi (strain ATCC BAA-705 / NCIMB 13946 / BJ001)
Subsystem of Path2Models BMID000000140864, a genome-scale metabolic model of Methylobacterium populi (strain ATCC BAA-705 / NCIMB 13946 / BJ001). It holds 1 reaction and 4 genes.
The model assigns no subsystems; reactions are grouped by the KEGG pathway of their KEGG reaction, so a group may be only a fragment of its pathway. Arrows are two-way because the pipeline did not curate directions.

1. FMNH2:NAD+ oxidoreductase, EC 1.5.1.-, 1.5.1.29, 1.5.1.39, 1.5.1.41, 1.5.1.42
   2 H(+) + NADH(2-) + flavin mononucleotide ⇌ FMNH2 + NAD(+)  (intracellular)
   Genes: msuE [Mpop_3597] or MetaCyc_GHMI_2053_MONOMER or MetaCyc_GHMI_2251_MONOMER or MetaCyc_GHMI_4060_MONOMER